One subsystem of KBase model GCF_000214155.1, a genome-scale metabolic model of Mycobacterium sinensis: 11 reactions and 10 genes.
The model file names no subsystems; reactions are grouped by the subsystem or pathway that their identifiers have in BiGG, VMH, KEGG or MetaCyc, so a group may be only a fragment of its pathway.

reaction | equation | compartment | EC | gene rule | PMID
(S)-malate:NAD+ oxidoreductase | NAD + L-Malate <-> NADH + Oxaloacetate + H+ | cytosol | 1.1.1.299, 1.1.1.37 | JDM601_RS06100 | -
acetyl-CoA:oxaloacetate C-acetyltransferase (thioester-hydrolysing) | H2O + Acetyl-CoA + Oxaloacetate -> CoA + H+ + Citrate | cytosol | 2.3.3.1, 2.3.3.16, 2.3.3.3 | JDM601_RS04115 and JDM601_RS04100 | -
citrate hydro-lyase (cis-aconitate-forming) | Citrate <-> H2O + cis-Aconitate | cytosol | 4.2.1.3, 4.2.1.4 | JDM601_RS11275 and JDM601_RS10500 | -
isocitrate hydro-lyase (cis-aconitate-forming) | Isocitrate <-> H2O + cis-Aconitate | cytosol | 4.2.1.3 | JDM601_RS11275 and JDM601_RS10500 | -
Succinate:CoA ligase (ADP-forming) | ATP + CoA + Succinate <-> ADP + Phosphate + Succinyl-CoA | cytosol | 6.2.1.5 | JDM601_RS04525 and JDM601_RS04530 | -
succinyl-CoA:enzyme N6-(dihydrolipoyl)lysine S-succinyltransferase | Succinyl-CoA + Dihydrolipoamide <-> CoA + S-Succinyldihydrolipoamide | cytosol | 2.3.1.61 | JDM601_RS06120 | -
3-Carboxy-1-hydroxypropyl-ThPP:lipoamde | Lipoamide + 3-Carboxy-1-hydroxypropyl-ThPP <-> TPP + S-Succinyldihydrolipoamide | cytosol | 1.2.4.2 | JDM601_RS06120 | -
2-Oxoglutarate:Thiamin diphosphate 2-oxidoreductase(decarboxylating | 2-Oxoglutarate + TPP + H+ -> CO2 + 3-Carboxy-1-hydroxypropyl-ThPP | cytosol | 1.2.4.2 | JDM601_RS06120 | -
(S)-malate hydro-lyase (fumarate-forming) | L-Malate <-> H2O + Fumarate | cytosol | 4.2.1.2 | JDM601_RS05310 | -
Isocitrate:NADP+ oxidoreductase (decarboxylating) | NADP + Isocitrate <-> NADPH + H+ + Oxalosuccinate | cytosol | 1.1.1.42 | JDM601_RS15985 | -
oxalosuccinate carboxy-lyase (2-oxoglutarate-forming) | H+ + Oxalosuccinate -> CO2 + 2-Oxoglutarate | cytosol | 1.1.1.42, 4.1.1.- | JDM601_RS15985 | -

Subsystem: Citrate cycle (TCA cycle)